One subsystem of NT5021 (franciscozorrilla/melanie_screen_GEMs), a genome-scale metabolic model of an organism or community that the file does not name: 3 reactions and 2 genes.
The model file names no subsystems; reactions are grouped by the subsystem or pathway that their identifiers have in BiGG, VMH, KEGG or MetaCyc, so a group may be only a fragment of its pathway.

- D-Fructose 1-phosphate <-> Dihydroxyacetone phosphate + D-Glyceraldehyde in the cytosol. D Fructose 1 phosphate D glyceraldehyde 3 phosphate lyase (EC 4.1.2.13), no gene assigned.
- GTP + H+ + D-Mannose 1-phosphate -> GDP-D-mannose + Diphosphate in the cytosol. Mannose 1 phosphate guanylyltransferase (EC 2.7.7.13), encoded by NZ_AP021898_1_2100.
- NAD+ + D-Sorbitol -> D-Fructose + H+ + NADH in the cytosol. D sorbitol dehydrogenase  D fructose producing (EC 1.1.1.15), encoded by NZ_AP021898_1_2302.

Genes: NZ_AP021898_1_2100, NZ_AP021898_1_2302

Subsystem: Fructose and mannose metabolism